AGORA2 Enterococcus faecalis ERV93: Vitamin B2 metabolism
Organism: Enterococcus faecalis ERV93
7 reactions and 13 genes.

1. diaminohydroxyphosphoribosylaminopyrimidine deaminase, EC 3.5.4.26
   2,5-Diamino-6-hydroxy-4-(5-phosphoribosylamino)-pyrimidine + H2O + H+ → 5-Amino-6-(5-phosphoribosylamino)uracil + Ammonium  (cytosol)
   Genes: WP_002380594.1

2. Ferroxidase, EC 1.16.3.1
   4 Fe2+ + 4 H+ + O2 → 4 Fe3+ + 2 H2O  (cytosol)
   Genes: HMPREF1343_RS05300 or HMPREF1343_RS15165

3. GTP diphosphokinase, EC 2.7.6.5
   ATP + GTP → AMP + Guanosine 3-diphosphate 5-triphosphate + H+  (cytosol)
   Genes: HMPREF1343_RS08135 or (WP_002357079.1 or HMPREF1343_RS11145 or WP_002356482.1 or WP_002381475.1)

4. 5-Nucleotidase (dTMP), EC 3.1.3.35, 3.1.3.5, 3.1.3.89
   H2O + NMN → phosphate + N-Ribosylnicotinamide  (cytosol)
   Genes: WP_002415851.1 or HMPREF1343_RS16670

5. Riboflavin Kinase, EC 2.7.1.26
   ATP + Riboflavin → ADP + FMN + H+  (cytosol)
   Genes: 1134800.3.1081_17_19.peg

6. FMN Adenylyltransferase, EC 2.7.7.2
   ATP + FMN + H+ → FAD + Diphosphate  (cytosol)
   Genes: 1134800.3.1081_17_19.peg

7. FMN reductase, EC 1.5.1.29
   FMN + H+ + NADH → Reduced FMN + NAD+  (cytosol)
   Genes: WP_002357432.1 or WP_002382195.1

Genes: WP_002380594.1, HMPREF1343_RS05300, HMPREF1343_RS15165, 1134800.3.1081_17_19.peg, WP_002357432.1, WP_002382195.1, HMPREF1343_RS08135, WP_002357079.1, HMPREF1343_RS11145, WP_002356482.1, WP_002381475.1, WP_002415851.1, HMPREF1343_RS16670